Miscellaneous in Helicobacter pylori Hp P 11b
Subsystem of AGORA2 Helicobacter pylori Hp P 11b, a genome-scale metabolic model of Helicobacter pylori Hp P 11b, version 2.01. It holds 11 reactions and 20 genes.
Reactions are grouped by the subsystem they have in other AGORA2 strains.

reaction | equation | compartment | EC | gene rule | PMID
AMDH: Amide hydrolase | Amide + Water ⇌ R total + Ammonium | cytoplasm | - | AYS50_RS04625 | -
CSDPGS: cyclic 2,3-diphosphoglycerate synthase | 2,3-bisphosphonato-D-glycerate(5-) + ATP + proton ⇌ ADP + Cyclic 2,3-bisphospho-D-glycerate + hydrogenphosphate | cytoplasm | - | AYS50_RS02605 | -
GLYALDPP: D-Glyceraldehyde 3-phosphate phosphatase | L-arginine + Glyceraldehyde 3-phosphate ⇌ proton + L-N2-(2-Carboxyethyl)arginine + hydrogenphosphate | cytoplasm | - | AYS50_RS03605 or WP_000346472.1 | -
H2CO3D: Carboxylic Acid Dissociation | Carbon dioxide + Water ⇌ proton + Bicarbonate | cytoplasm | 4.2.1.1 | WP_001898601.1 or AYS50_RS06425 or WP_000643006.1 or AYS50_RS00410 or WP_000650175.1 | -
HMR_9520: S-Adenosyl-L-Methionine:tRNA Guanine N7-Methyltransferase; | tRNA-Containing-N7-Methylguanine + S-Adenosyl-L-homocysteine + proton ⇌ tRNA-Guanine + S-Adenosyl-L-methionine | cytoplasm | 2.1.1.33 | WP_000921578.1 or WP_000278626.1 or WP_000861537.1 or WP_025445391.1 | -
HMR_9522: Aminoacyl-tRNA Aminoacylhydrolase | N-Substituted-Aminoacyl-tRNA + Water → N-Substituted-Amino-Acid + tRNA | cytoplasm | 3.1.1.29 | AYS50_RS02850 | -
OHNADOR: alcohol:NAD+ oxidoreductase | 2-Hydroxymethylnaphthalene + Nicotinamide adenine dinucleotide ⇌ 2-Naphthaldehyde + proton + Nicotinamide adenine dinucleotide - reduced | cytoplasm | - | AYS50_RS03775 or AYS50_RS07635 | -
OHOR: alcohol:NAD+ oxidoreductase | 1-Hydroxymethylnaphthalene + Nicotinamide adenine dinucleotide ⇌ 1-Naphthaldehyde + proton + Nicotinamide adenine dinucleotide - reduced | cytoplasm | - | AYS50_RS03775 or AYS50_RS07635 | -
POHNADOR: primary_alcohol:NAD+ oxidoreductase | Primary alcohol + Nicotinamide adenine dinucleotide ⇌ Aldehyde + proton + Nicotinamide adenine dinucleotide - reduced | cytoplasm | - | AYS50_RS03775 or AYS50_RS07635 | -
PRDX: Peroxidase (Multiple Substrates) | Hydrogen peroxide + methanol → formaldehyde + 2 Water | cytoplasm | 1.11.1.21, 1.11.1.6, 1.11.1.7 | AYS50_RS05190 or WP_000719548.1 or WP_000247321.1 or AYS50_RS02775 | -
SOHOR: Secondary_alcohol:NAD+ oxidoreductase | Secondary alcohol + Nicotinamide adenine dinucleotide ⇌ proton + Ketone + Nicotinamide adenine dinucleotide - reduced | cytoplasm | - | AYS50_RS03775 or AYS50_RS07635 | -

Genes: AYS50_RS04625, AYS50_RS02605, AYS50_RS03605, WP_000346472.1, WP_001898601.1, AYS50_RS06425, WP_000643006.1, AYS50_RS00410, WP_000650175.1, WP_000921578.1, WP_000278626.1, WP_000861537.1, WP_025445391.1, AYS50_RS02850, AYS50_RS03775, AYS50_RS07635, AYS50_RS05190, WP_000719548.1, WP_000247321.1, AYS50_RS02775